AGORA2 Escherichia coli O104 H4 str 11 04080: ROS detoxification
Organism: Escherichia coli O104 H4 str 11 04080
3 reactions and 9 genes.

reaction | equation | compartment | EC | gene rule | PMID
Superoxide Dismutase | 2 proton + 2 superoxide -> Hydrogen peroxide + O2 | cytosol | 1.15.1.1 | BAE59_RS09915 or (WP_000007283.1 or BAE59_RS18105) or BAE59_RS18055 or WP_001297064.1 or WP_001296937.1 | -
hydrogen peroxide reductase (thioredoxin) | Hydrogen peroxide + Reduced thioredoxin -> 2 Water + Oxidized thioredoxin | cytosol | 1.11.1.7 | BAE59_RS07890 | -
Hydrogen-Peroxide:Hydrogen-Peroxide Oxidoreductase Ec:1.11.1.6 | 2 Hydrogen peroxide -> 2 Water + O2 | cytosol | 1.11.1.6 | (BAE59_RS10125 or BAE59_RS22070) or (BAE59_RS22070 or BAE59_RS10125) | -